Lactobacillus plantarum strain P31 (Tjmoutinho/Lactobacillus): Tryptophan metabolism
Organism: Lactiplantibacillus plantarum
3 reactions and 2 genes.
The model file names no subsystems; reactions are grouped by the subsystem or pathway that their identifiers have in BiGG, VMH, KEGG or MetaCyc, so a group may be only a fragment of its pathway.

reaction | equation | compartment | EC | gene rule | PMID
rxn03366 | H2O + NADP + 5-(2'-Formylethyl)-4,6-dihydroxypicolinate <=> NADPH + 2 H+ + 5-(2'-Carboxyethyl)-4,6-dihydroxypicolinate | cytosol | 1.2.1.- | 1590_._328_._peg_._2891 | -
rxn03365 | H2O + NAD + 5-(2'-Formylethyl)-4,6-dihydroxypicolinate <=> NADH + 2 H+ + 5-(2'-Carboxyethyl)-4,6-dihydroxypicolinate | cytosol | 1.2.1.- | 1590_._328_._peg_._2891 | -
Indole-3-acetamide amidohydrolase | H2O + Indole-3-acetamide => NH3 + Indoleacetate | cytosol | 3.5.1.4 | 1590_._328_._peg_._1955 | -

Genes: 1590_._328_._peg_._2891, 1590_._328_._peg_._1955